One subsystem of bin7.fa_assembly.RAST.mdl (vicru93/Community-scale-metabolic-modelling-in-AD), a genome-scale metabolic model of an organism or community that the file does not name: 4 reactions and 5 genes.
The model file names no subsystems; reactions are grouped by the subsystem or pathway that their identifiers have in BiGG, VMH, KEGG or MetaCyc, so a group may be only a fragment of its pathway.

1. D-Fructose 1-phosphate D-glyceraldehyde-3-phosphate-lyase, EC 4.1.2.13
   D-fructose-1-phosphate ⇌ Glycerone-phosphate + D-Glyceraldehyde  (cytosol)
   Genes: bin7.fa_assembly.RAST.CDS.601_mRNA and bin7.fa_assembly.RAST.CDS.601

2. D-Mannose 6-phosphate 1,6-phosphomutase, EC 5.4.2.8
   D-mannose-6-phosphate ⇌ D-Mannose1-phosphate  (cytosol)
   Genes: bin7.fa_assembly.RAST.CDS.1076 and bin7.fa_assembly.RAST.CDS.1183 and bin7.fa_assembly.RAST.CDS.1076_mRNA

3. GTP:alpha-D-mannose-1-phosphate guanylyltransferase, EC 2.7.7.13
   GTP + D-Mannose1-phosphate → PPi + GDP-mannose  (cytosol)
   Genes: bin7.fa_assembly.RAST.CDS.1183

4. GDP:D-mannose-1-phosphate guanylyltransferase, EC 2.7.7.22
   GDP + D-Mannose1-phosphate → Phosphate + GDP-mannose  (cytosol)
   Genes: bin7.fa_assembly.RAST.CDS.1183

Genes: bin7.fa_assembly.RAST.CDS.1183, bin7.fa_assembly.RAST.CDS.601_mRNA, bin7.fa_assembly.RAST.CDS.601, bin7.fa_assembly.RAST.CDS.1076, bin7.fa_assembly.RAST.CDS.1076_mRNA

Subsystem: Fructose and mannose metabolism